Fatty acid elongation in Rhodospirillum rubrum F11
Subsystem of Path2Models BMID000000142546, a genome-scale metabolic model of Rhodospirillum rubrum F11. It holds 14 reactions and 13 genes.
The model assigns no subsystems; reactions are grouped by the KEGG pathway of their KEGG reaction, so a group may be only a fragment of its pathway. Arrows are two-way because the pipeline did not curate directions.

- CoA + 3-oxohexanoyl-CoA ⇌ acetyl-CoA(4-) + butanoyl-CoA in the intracellular. butanoyl-CoA:acetyl-CoA C-butanoyltransferase (EC 2.3.1.155, 2.3.1.16, 2.3.1.9), encoded by F11_01385 or F11_07130 or F11_07590 or F11_10000 or F11_17360. KEGG R01177.
- H(+) + NADH(2-) + 3-oxohexanoyl-CoA ⇌ (S)-3-hydroxyhexanoyl-CoA + NAD(+) in the intracellular. (S)-hydroxyhexanoyl-CoA:NAD+ oxidoreductase (EC 1.1.1.211, 1.1.1.35), encoded by F11_06770. KEGG R04748.
- H2O + trans-hex-2-enoyl-CoA ⇌ (S)-3-hydroxyhexanoyl-CoA in the intracellular. (S)-Hydroxyhexanoyl-CoA hydro-lyase (EC 4.2.1.-, 4.2.1.17, 4.2.1.74), encoded by F11_09430 or F11_19440. KEGG R04749.
- H(+) + NADH(2-) + 3-oxooctanoyl-CoA ⇌ (S)-3-hydroxyoctanoyl-CoA + NAD(+) in the intracellular. (S)-hydroxyoctanoyl-CoA:NAD+ oxidoreductase (EC 1.1.1.211, 1.1.1.35), encoded by F11_06770. KEGG R04745.
- H2O + trans-oct-2-enoyl-CoA ⇌ (S)-3-hydroxyoctanoyl-CoA in the intracellular. (S)-Hydroxyoctanoyl-CoA hydro-lyase (EC 4.2.1.17, 4.2.1.74), encoded by F11_09430 or F11_19440. KEGG R04746.
- H(+) + NADH(2-) + 3-oxodecanoyl-CoA ⇌ (S)-3-hydroxydecanoyl-CoA + NAD(+) in the intracellular. (S)-hydroxydecanoyl-CoA:NAD+ oxidoreductase (EC 1.1.1.211, 1.1.1.35), encoded by F11_06770. KEGG R04743.
- H2O + trans-dec-2-enoyl-CoA ⇌ (S)-3-hydroxydecanoyl-CoA in the intracellular. (S)-Hydroxydecanoyl-CoA hydro-lyase (EC 4.2.1.17, 4.2.1.74), encoded by F11_09430 or F11_19440. KEGG R04744.
- H(+) + NADH(2-) + 3-oxolauroyl-CoA ⇌ (S)-3-hydroxylauroyl-CoA + NAD(+) in the intracellular. (S)-3-hydroxydodecanoyl-CoA:NAD+ oxidoreductase (EC 1.1.1.211, 1.1.1.35), encoded by F11_06770. KEGG R04741.
- H2O + trans-dodec-2-enoyl-CoA(4-) ⇌ (S)-3-hydroxylauroyl-CoA in the intracellular. (S)-3-Hydroxydodecanoyl-CoA hydro-lyase (EC 4.2.1.17, 4.2.1.74), encoded by F11_09430 or F11_19440. KEGG R04170.
- H(+) + NADH(2-) + 3-oxotetradecanoyl-CoA ⇌ (S)-3-hydroxytetradecanoyl-CoA + NAD(+) in the intracellular. (S)-3-Hydroxytetradecanoyl-CoA:NAD+ oxidoreductase (EC 1.1.1.211, 1.1.1.35), encoded by F11_06770. KEGG R04739.
- H2O + trans-tetradec-2-enoyl-CoA ⇌ (S)-3-hydroxytetradecanoyl-CoA in the intracellular. (S)-3-Hydroxytetradecanoyl-CoA hydro-lyase (EC 4.2.1.17, 4.2.1.74), encoded by F11_09430 or F11_19440. KEGG R04740.
- H(+) + NADH(2-) + 3-oxopalmitoyl-CoA(4-) ⇌ NAD(+) + (S)-3-hydroxypalmitoyl-CoA in the intracellular. (S)-3-Hydroxyhexadecanoyl-CoA:NAD+ oxidoreductase (EC 1.1.1.211, 1.1.1.35), encoded by F11_06770. KEGG R04737.
- H2O + (E)-hexadec-2-enoyl-CoA ⇌ (S)-3-hydroxypalmitoyl-CoA in the intracellular. (S)-3-Hydroxyhexadecanoyl-CoA hydro-lyase (EC 4.2.1.17, 4.2.1.74), encoded by F11_09430 or F11_19440. KEGG R04738.
- H2O + palmitoyl-CoA ⇌ H(+) + palmitate + CoA in the intracellular. Palmitoyl-CoA hydrolase (EC 3.1.2.2, 3.1.2.22), encoded by F11_13915 or F11_18675 or F11_06785 or F11_11280 or F11_17970. KEGG R01274.

Genes: F11_01385, F11_07130, F11_07590, F11_10000, F11_17360, F11_06770, F11_09430, F11_19440, F11_13915, F11_18675, F11_06785, F11_11280, F11_17970